filtered-Reactions.tbl (DriesClose/Validation-PaRMMoSaHN): pyrimidine deoxyribonucleotides dephosphorylation
Organism: an organism or community that the file does not name
15 reactions and 1 gene.

1. NAD+ phosphohydrolase (rxn00076_c0), EC 3.6.1.23, 3.6.1.9, 3.6.1.19
   H2O + NAD => 2 H+ + AMP + Nicotinamide ribonucleotide  (cytosol)
   Genes: EABAIN_01070

2. FAD nucleotidohydrolase (rxn00121_c0), EC 3.6.1.23, 3.6.1.9, 3.6.1.19
   H2O + FAD => 2 H+ + AMP + FMN  (cytosol)
   Genes: EABAIN_01070

3. UDP-glucose glucophosphohydrolase (rxn00212_c0), EC 3.6.1.23, 3.6.1.9, 3.6.1.19
   H2O + UDP-glucose => 2 H+ + UMP + Glucose-1-phosphate  (cytosol)
   Genes: EABAIN_01070

4. GTP diphosphohydrolase (diphosphate-forming) (rxn00301_c0), EC 3.6.1.23, 3.6.1.9, 3.6.1.19
   H2O + GTP => PPi + 2 H+ + GMP  (cytosol)
   Genes: EABAIN_01070

5. 3'-phosphoadenylyl-sulfate sulfohydrolase (rxn00359_c0), EC 3.6.1.23, 3.6.1.9, 3.6.1.19
   H2O + 3-phosphoadenylylsulfate => 2 H+ + Adenosine 3-5-bisphosphate + Sulfate  (cytosol)
   Genes: EABAIN_01070

6. Uridine triphosphate pyrophosphohydrolase (rxn00463_c0), EC 3.6.1.23, 3.6.1.9, 3.6.1.19
   H2O + UTP => PPi + 2 H+ + UMP  (cytosol)
   Genes: EABAIN_01070

7. Inosine 5'-triphosphate pyrophosphohydrolase (rxn00514_c0), EC 3.6.1.23, 3.6.1.9, 3.6.1.19
   H2O + ITP => PPi + 2 H+ + IMP  (cytosol)
   Genes: EABAIN_01070

8. 2'-Deoxyguanosine 5'-triphosphate diphosphohydrolase (rxn01351_c0), EC 3.6.1.23, 3.6.1.9, 3.6.1.19
   H2O + dGTP => PPi + 2 H+ + dGMP  (cytosol)
   Genes: EABAIN_01070

9. dUTP nucleotidohydrolase (rxn01519_c0), EC 3.6.1.23, 3.6.1.9, 3.6.1.19
   H2O + dUTP => PPi + 2 H+ + dUMP  (cytosol)
   Genes: EABAIN_01070

10. XTP pyrophosphohydrolase (rxn01962_c0), EC 3.6.1.23, 3.6.1.9, 3.6.1.19
   H2O + XTP => PPi + 2 H+ + XMP  (cytosol)
   Genes: EABAIN_01070

11. Deamino-NAD+ nucleotidohydrolase (rxn02154_c0), EC 3.6.1.23, 3.6.1.9, 3.6.1.19
   H2O + Deamido-NAD => 2 H+ + AMP + Nicotinate ribonucleotide  (cytosol)
   Genes: EABAIN_01070

12. Dephospho-CoA nucleotidohydrolase (rxn02176_c0), EC 3.6.1.23, 3.6.1.9, 3.6.1.19
   H2O + Dephospho-CoA => 2 H+ + AMP + Phosphopantetheine  (cytosol)
   Genes: EABAIN_01070

13. 2'-Deoxyinosine-5'-triphosphate pyrophosphohydrolase (rxn02518_c0), EC 3.6.1.23, 3.6.1.9, 3.6.1.19
   H2O + dITP => PPi + 2 H+ + dIMP  (cytosol)
   Genes: EABAIN_01070

14. Dinucleotide nucleotidohydrolase (rxn05763_c0), EC 3.6.1.23, 3.6.1.9, 3.6.1.19
   H2O + Dinucleotide => 2 Mononucleotide  (cytosol)
   Genes: EABAIN_01070

15. inosine triphosphate pyrophosphatase (rxn11771_c0), EC 3.6.1.23, 3.6.1.9, 3.6.1.19
   H2O + 6-Thioinosine-5'-triphosphate => PPi + H+ + 6-Thioinosine 5'-monophosphate  (cytosol)
   Genes: EABAIN_01070